One subsystem of AUG15_reduced_model_CF_ZeLa_P2_Bio146 (LewisLabUCSD/iCHO3K), a genome-scale metabolic model of an organism or community that the file does not name: 10 reactions and 28 genes.

- h2o + NAD+ + phenylacetaldehyde ⇌ 2 H+ + NADH + phenylacetic acid in the cytosol. Phenylacetaldehyde:NAD+ oxidoreductase Phenylalanine metabolism / Styrene degradation EC:1.2.1.5 EC:1.2.1.39, encoded by Aldh1a3 or LOC100755596 or LOC100761706 or LOC100768654 or LOC100757658 or LOC100757371 or LOC100768367 or Aldh7a1 or Aldh9a1 or Aldh3b2 or Aldh1a2 or LOC100756470 or Aldh8a1.
- h2o + NADP+ + phenylacetaldehyde → 2 H+ + NADPH + phenylacetic acid in the cytosol. aldehyde dehydrogenase (phenylacetaldehyde, NADP) (EC 1.2.1.19, 1.2.1.5), encoded by Aldh1a3 or LOC100755596 or LOC100757658 or LOC100757371 or Aldh3b2 or LOC100756470.
- s-adenosyl-l-methionine + 3,4-dihydroxymandelate ⇌ H+ + s-adenosyl-l-homocysteine + 3-methoxy-4-hydroxymandelate in the cytosol. Catechol O-Methyltransferase, encoded by Comt or LOC100751123.
- H+ [cytosol] + 2 h2o [cytosol] + H+ [endoplasmic reticulum] + 5,6-Dihydroxyindole [cytosol] ⇌ hydrogen peroxide [cytosol] + 2 h2o [endoplasmic reticulum] + dopamine o-quinone [cytosol]. Peroxidase, encoded by LOC100757792 or Tpo or Prdx6 or Lpo or Epx.
- 2-oxoglutarate + l-phenylalanine ⇌ l-glutamate(1-) + phenylpyruvate in the cytosol. phenylalanine transaminase (EC 2.6.1.1, 2.6.1.5, 2.6.1.57), encoded by Got1 or Got1l1.
- o2 + phenylpyruvate → co2 + 2-hydroxyphenylacetate in the cytosol. Phenylpyruvate:oxygen oxidoreductase (hydroxylating,decarboxylating) (EC 1.13.11.27), encoded by Hpd or Hpdl.
- 2-oxoglutarate + l-phenylalanine ⇌ l-glutamate(1-) + phenylpyruvate in the mitochondrion. phenylalanine transaminase (m) (EC 2.6.1.1, 2.6.1.5, 2.6.1.57), encoded by Tat or Got2.
- o2 + l-phenylalanine + tetrahydrobiopterin → l-tyrosine + tetrahydrobiopterin-4a-carbinolamine in the cytosol. L-Phenylalanine,tetrahydrobiopterin:oxygen oxidoreductase (4-hydroxylating), encoded by Pah.
- hydrogen peroxide + l-tyrosine → h2o + 3,4-dihydroxy-l-phenylalanine; L-Dopa in the cytosol. L-Tyrosine:Oxygen Oxidoreductase, encoded by LOC100752294.
- o2 + l-tyrosine → h2o + l-dopaquinone in the cytosol. L-Tyrosine, L-Dopa:Oxygen Oxidoreductase, encoded by LOC100752294.

Subsystem: PHENYLALANINE METABOLISM